Gut microbiome atlas model msp_0163: Aminobenzoate degradation
Organism: Firmicutes bacterium CAG:227 (metagenomic species pangenome msp_0163)
6 reactions.
The model file names no subsystems; reactions are grouped by the subsystem or pathway that their identifiers have in BiGG, VMH, KEGG or MetaCyc, so a group may be only a fragment of its pathway.

1. 4-Hydroxybenzoate carboxy-lyase (rxn00921), EC 4.1.1.61
   H+ + 4-Hydroxybenzoate -> CO2 + Phenol  (cytosol)

2. Benzoyl phosphate phosphohydrolase (rxn01034), EC 3.6.1.7
   H2O + Benzoyl phosphate -> Phosphate + 2 H+ + Benzoate  (cytosol)

3. 4-Nitrophenyl phosphate phosphohydrolase (rxn02166), EC 3.1.3.1, 3.1.3.2, 3.1.3.41
   H2O + 4-Nitrophenyl phosphate -> Phosphate + H+ + PNP  (cytosol)

4. anthranilyl-CoA,NADH:oxygen oxidoreductase (de-aromatizing) (rxn02808), EC 1.14.13.40
   2 NADH + O2 + 2 H+ + Anthranilyl-CoA -> H2O + 2 NAD + 2-Amino-5-oxo-cyclohex-1-enecarboxy-CoA  (cytosol)

5. anthranilyl-CoA,NADH:oxygen oxidoreductase (de-aromatizing) (rxn02809), EC 1.14.13.40
   2 NADPH + O2 + 2 H+ + Anthranilyl-CoA -> H2O + 2 NADP + 2-Amino-5-oxo-cyclohex-1-enecarboxy-CoA  (cytosol)

6. 3-hydroxy-5-oxohexanoyl-CoA:acetate CoA-transferase (rxn07623), EC 2.8.3.8
   Acetyl-CoA + 3-Hydroxy-5-oxohexanoate <-> Acetate + 3-Hydroxy-5-oxohexanoyl-CoA  (cytosol)